Beta-alanine metabolism in Klebsiella pneumoniae subsp pneumoniae KPNIH19
Subsystem of AGORA2 Klebsiella pneumoniae subsp pneumoniae KPNIH19, a genome-scale metabolic model of Klebsiella pneumoniae subsp pneumoniae KPNIH19, version 2.01. It holds 8 reactions and 29 genes.
Reactions are grouped by the subsystem they have in other AGORA2 strains.

- 4-Aminobutanal + H2O + NAD+ -> 4-Aminobutanoate + 2 H+ + NADH in the cytoplasm. Aminobutyraldehyde Dehydrogenase (EC 1.2.1.-, 1.2.1.19, 1.2.1.3), encoded by KPNIH19_RS18740 or KPNIH19_RS23255 or WP_002915818.1 or KPNIH19_RS05440 or WP_004150814.1 or WP_004152003.1 or WP_004151568.1 or WP_004151810.1 or WP_004151779.1 or WP_004151035.1 or KPNIH19_RS25055 or KPNIH19_RS25085 or WP_002920570.1 or WP_002913227.1 or KPNIH19_RS21625 or WP_002905425.1 or KPNIH19_RS13665 or KPNIH19_RS18095. Rhea 19108; KEGG R02549; MetaNetX MNXR95191.
- 4-Aminobutanal + H2O + NADP+ <-> 4-Aminobutanoate + 2 H+ + NADPH in the cytoplasm. 4-Aminobutyraldehyde:nad[c]+ oxidoreductase (EC 1.2.1.3), encoded by KPNIH19_RS23255 or WP_002915818.1 or KPNIH19_RS18740 or WP_004151035.1 or WP_004151779.1 or WP_004151810.1 or WP_004152003.1 or WP_004150814.1 or KPNIH19_RS05440 or WP_004151568.1. MetaNetX MNXR14923.
- L-aspartate + H+ -> beta-alanine + CO2 in the cytoplasm. Aspartate 1-Decarboxylase (EC 4.1.1.11, 4.1.1.15), encoded by 1128953.3.3024.peg. Rhea 19500; KEGG R00489; MetaNetX MNXR96077.
- Anserine + H2O <-> 3-Methylhistidine + beta-alanine in the cytoplasm. beta-Alanyl-N(pai)-methyl-L-histidine hydrolase, encoded by WP_004152060.1.
- beta-Alanopine + H2O + NAD+ <-> beta-alanine + H+ + NADH + Pyruvate in the cytoplasm. N-(D-1-carboxyethyl)-beta-alanine:NAD+ oxidoreductase(beta-alanine-forming), encoded by WP_032413588.1 or KPNIH19_RS00200 or WP_002894255.1 or KPNIH19_RS19910 or WP_002888320.1.
- H2O + N-Acetyl-beta-alanine <-> Acetate + beta-alanine in the cytoplasm. N-Acetyl-beta-alanine amidohydrolase, encoded by KPNIH19_RS22710 or WP_002894747.1.
- beta-Alanyl-CoA <-> H+ + Ammonium + acryloyl-CoA(4-) in the cytoplasm. beta-Alanyl-CoA cmmonia-lyase, encoded by WP_004146283.1 or KPNIH19_RS13860.
- beta-Aminopropion aldehyde + H2O + NAD+ -> beta-alanine + 2 H+ + NADH in the cytoplasm. Beta-Aminopropion Aldehyde:NAD+ Oxidoreductase, encoded by WP_004151568.1 or WP_004150814.1 or WP_004152003.1 or KPNIH19_RS05440 or WP_004151035.1 or WP_004151779.1 or WP_004151810.1 or KPNIH19_RS18740 or WP_002915818.1 or KPNIH19_RS23255 or KPNIH19_RS18095. MetaNetX MNXR95891.

Genes: KPNIH19_RS18740, KPNIH19_RS23255, WP_002915818.1, KPNIH19_RS05440, WP_004150814.1, WP_004152003.1, WP_004151568.1, WP_004151810.1, WP_004151779.1, WP_004151035.1, KPNIH19_RS25055, KPNIH19_RS25085, WP_002920570.1, WP_002913227.1, KPNIH19_RS21625, WP_002905425.1, KPNIH19_RS13665, KPNIH19_RS18095, 1128953.3.3024.peg, WP_004146283.1, KPNIH19_RS13860, WP_004152060.1, WP_032413588.1, KPNIH19_RS00200, WP_002894255.1, KPNIH19_RS19910, WP_002888320.1, KPNIH19_RS22710, WP_002894747.1